A KEGG organism pathway
Organism: Kiritimatiella glycovorans (Prokaryotes > Bacteria > Kiritimatiellota > Kiritimatiella) (part 2 of 2)
Projected from a reference pathway through KEGG orthologs, so not all of it need apply to this organism.

## Further reactions
- trans,trans-Farnesyl diphosphate <=> all-trans-Octaprenyl diphosphate. trans,trans-Farnesyl diphosphate + 5 Isopentenyl diphosphate <=> all-trans-Octaprenyl diphosphate + 5 Diphosphate (R09248, EC 2.5.1.90). Catalysed by octaprenyl-diphosphate synthase: ispB (L21SP4_00552).
- Acyl-carrier protein + Malonyl-CoA <=> Malonyl-[acyl-carrier protein]. Malonyl-CoA + Acyl-carrier protein <=> CoA + Malonyl-[acyl-carrier protein] (R01626, EC 2.3.1.39). Catalysed by [acyl-carrier-protein] S-malonyltransferase: fabD (L21SP4_00237).
- Acetyl-CoA <=> Malonyl-CoA. ATP + Acetyl-CoA + HCO3- <=> ADP + Orthophosphate + Malonyl-CoA (R00742, EC 6.4.1.2). Catalysed by acetyl-CoA carboxylase, biotin carboxylase subunit: accC (L21SP4_00816); acetyl-CoA carboxylase carboxyl transferase subunit alpha: accA (L21SP4_01026); acetyl-CoA carboxylase carboxyl transferase subunit beta: accD (L21SP4_01127); acetyl-CoA carboxylase biotin carboxyl carrier protein: accB (L21SP4_00815).
- cis-beta-D-Glucosyl-2-hydroxycinnamate <=> cis-2-Hydroxycinnamate. cis-beta-D-Glucosyl-2-hydroxycinnamate + H2O <=> cis-2-Hydroxycinnamate + D-Glucose (R04998, EC 3.2.1.21). Catalysed by beta-glucosidase: L21SP4_00373.
- Malonyl-CoA <=> Dodecanoyl-[acyl-carrier protein]. Malonyl-CoA + Acetyl-CoA <=> Dodecanoyl-[acyl-carrier protein] (R11671). Catalysed by 3-oxoacyl-[acyl-carrier protein] reductase: fabG_1 (L21SP4_00238); enoyl-[acyl-carrier protein] reductase I: fabI (L21SP4_00598); [acyl-carrier-protein] S-malonyltransferase: fabD.
- L-Aspartate <=> Oxaloacetate. L-Aspartate + 2-Oxoglutarate <=> Oxaloacetate + L-Glutamate (R00355, EC 2.6.1.1). Catalysed by aspartate aminotransferase: aspC.
- Pyruvate <=> Phosphoenolpyruvate. ATP + Pyruvate + H2O <=> AMP + Phosphoenolpyruvate + Orthophosphate (R00199, EC 2.7.9.2). Catalysed by pyruvate, water dikinase: L21SP4_01148.
- Pyruvate <=> Acetyl-CoA. Pyruvate + CoA + NAD+ <=> Acetyl-CoA + CO2 + NADH + H+ (R00209, EC 1.2.1.104). Catalysed by pyruvate dehydrogenase E1 component: aceE (L21SP4_02203); dihydrolipoyl dehydrogenase: pdhD; pyruvate dehydrogenase E2 component (dihydrolipoyllysine-residue acetyltransferase): pdhC_2 (L21SP4_01433), aceF (L21SP4_02204).
- Pyruvate <=> Acetyl-CoA. 2 Reduced ferredoxin + Acetyl-CoA + CO2 + 2 H+ <=> 2 Oxidized ferredoxin + Pyruvate + CoA (R01196, EC 1.2.7.1). Catalysed by pyruvate-ferredoxin/flavodoxin oxidoreductase: nifJ (L21SP4_00338).
- Oxaloacetate <=> Phosphoenolpyruvate. GTP + Oxaloacetate <=> GDP + Phosphoenolpyruvate + CO2 (R00431, EC 4.1.1.32). Catalysed by phosphoenolpyruvate carboxykinase (GTP): pckG (L21SP4_01519).
- Oxaloacetate <=> Phosphoenolpyruvate. ITP + Oxaloacetate <=> IDP + Phosphoenolpyruvate + CO2 (R00726, EC 4.1.1.32). Catalysed by phosphoenolpyruvate carboxykinase (GTP): pckG.
- L-Tyrosine <=> 3-(4-Hydroxyphenyl)pyruvate. L-Tyrosine + 2-Oxoglutarate <=> 3-(4-Hydroxyphenyl)pyruvate + L-Glutamate (R00734, EC 2.6.1.1, 2.6.1.9). Catalysed by aspartate aminotransferase: aspC; histidinol-phosphate aminotransferase: hisC, hisC2.
- Dimethylallyl diphosphate <=> tRNA containing 6-isopentenyladenosine. Dimethylallyl diphosphate + tRNA adenine <=> Diphosphate + tRNA containing 6-isopentenyladenosine (R01122, EC 2.5.1.75). Catalysed by tRNA dimethylallyltransferase: miaA (L21SP4_00866).
- 2-Oxoglutarate <=> Succinyl-CoA. 2-Oxoglutarate + CoA + NAD+ <=> Succinyl-CoA + CO2 + NADH + H+ (R08549, EC 1.2.1.105). Catalysed by dihydrolipoyl dehydrogenase: pdhD.
- L-Glutamate <=> 2-Oxoglutarate. 2 L-Glutamate + NADP+ <=> L-Glutamine + 2-Oxoglutarate + NADPH + H+ (R00114, EC 1.4.1.13). Catalysed by glutamate synthase (NADPH) small chain: gltD (L21SP4_01100), gltB_1 (L21SP4_01293).
- L-Glutamate <=> L-Glutamyl 5-phosphate. ATP + L-Glutamate <=> ADP + L-Glutamyl 5-phosphate (R00239, EC 2.7.2.11). Catalysed by glutamate 5-kinase: proB (L21SP4_02025).
- L-Glutamate <=> N-Acetyl-L-glutamate. Acetyl-CoA + L-Glutamate <=> CoA + N-Acetyl-L-glutamate (R00259, EC 2.3.1.1). Catalysed by glutamate N-acetyltransferase / amino-acid N-acetyltransferase: argJ (L21SP4_00437); bifunctional N-acetylglutamate synthase/kinase: L21SP4_01774.
- N-Acetyl-L-glutamate <=> N-Acetyl-L-glutamate 5-phosphate. ATP + N-Acetyl-L-glutamate <=> ADP + N-Acetyl-L-glutamate 5-phosphate (R02649, EC 2.7.2.8). Catalysed by acetylglutamate kinase: argB (L21SP4_00438); bifunctional N-acetylglutamate synthase/kinase: L21SP4_01774.
- Uroporphyrinogen I <=> Coproporphyrinogen I. Uroporphyrinogen I <=> Coproporphyrinogen I + 4 CO2 (R04972, EC 4.1.1.37). Catalysed by uroporphyrinogen decarboxylase: L21SP4_00138, L21SP4_00332, L21SP4_00374, L21SP4_00423, L21SP4_00424, L21SP4_00942, hemE_1, hemE_2, L21SP4_01680, L21SP4_02028, L21SP4_02169.
- 3-Phospho-D-glycerate <=> 3-Phospho-D-glyceroyl phosphate. ATP + 3-Phospho-D-glycerate <=> ADP + 3-Phospho-D-glyceroyl phosphate (R01512, EC 2.7.2.3). Catalysed by phosphoglycerate kinase: pgk_tpi_1 (L21SP4_00558).
- 3-Phospho-D-glycerate <=> 3-Phosphonooxypyruvate. 3-Phospho-D-glycerate + NAD+ <=> 3-Phosphonooxypyruvate + NADH + H+ (R01513, EC 1.1.1.95). Catalysed by D-3-phosphoglycerate dehydrogenase / 2-oxoglutarate reductase: serA (L21SP4_00965).
- O-Phospho-L-serine <=> 3-Phosphonooxypyruvate. O-Phospho-L-serine + 2-Oxoglutarate <=> 3-Phosphonooxypyruvate + L-Glutamate (R04173, EC 2.6.1.52). Catalysed by phosphoserine aminotransferase: serC (L21SP4_00848).
- L-Homocysteine <=> L-Methionine. 5-Methyltetrahydrofolate + L-Homocysteine <=> Tetrahydrofolate + L-Methionine (R00946, EC 2.1.1.13). Catalysed by 5-methyltetrahydrofolate--homocysteine methyltransferase: yitJ_1 (L21SP4_00336), yitJ_2 (L21SP4_01894).
- 2-(2'-Methylthio)ethylmalic acid <=> 3-(2'-Methylthio)ethylmalic acid (R08620, EC 4.2.1.170). Catalysed by 3-isopropylmalate/(R)-2-methylmalate dehydratase large subunit: leuC.
- 2-Oxo-5-methylthiopentanoic acid <=> Homomethionine. 2-Oxo-5-methylthiopentanoic acid + L-Amino acid <=> Homomethionine + 2-Oxo acid (R08622, EC 2.6.1.-). Catalysed by branched-chain amino acid aminotransferase: ilvE_2.
- L-Homocysteine <=> L-Methionine. 5-Methyltetrahydropteroyltri-L-glutamate + L-Homocysteine <=> Tetrahydropteroyltri-L-glutamate + L-Methionine (R04405, EC 2.1.1.14). Catalysed by 5-methyltetrahydropteroyltriglutamate--homocysteine methyltransferase: metE (L21SP4_00711).
- D-Glycerate <=> 2-Phospho-D-glycerate. D-Glycerate + ATP <=> 2-Phospho-D-glycerate + ADP (R08572, EC 2.7.1.165). Catalysed by glycerate 2-kinase: garK (L21SP4_00474).
- 2-Phospho-D-glycerate <=> Phosphoenolpyruvate. 2-Phospho-D-glycerate <=> Phosphoenolpyruvate + H2O (R00658, EC 4.2.1.11). Catalysed by enolase 1/2/3: eno (L21SP4_02068).
- 2-Phospho-D-glycerate <=> 3-Phospho-D-glycerate (R01518, EC 5.4.2.11, 5.4.2.12). Catalysed by 2,3-bisphosphoglycerate-dependent phosphoglycerate mutase: gpmA (L21SP4_01985); 2,3-bisphosphoglycerate-independent phosphoglycerate mutase: gpmI (L21SP4_00597); 2,3-bisphosphoglycerate-independent phosphoglycerate mutase: L21SP4_01383, L21SP4_01443.
- Ammonia <=> L-Glutamine. L-Glutamine + H2O <=> L-Glutamate + Ammonia (R00256, EC 3.5.1.2, 6.3.5.5). Catalysed by carbamoyl-phosphate synthase large subunit: carB; carbamoyl-phosphate synthase small subunit: carA; phosphoribosylformylglycinamidine synthase subunit PurQ / glutaminase: purL_1 (L21SP4_01820).
- L-Proline <=> (S)-1-Pyrroline-5-carboxylate. L-Proline + NAD+ <=> (S)-1-Pyrroline-5-carboxylate + NADH + H+ (R01248, EC 1.5.1.2). Catalysed by pyrroline-5-carboxylate reductase: proC (L21SP4_01056).
- L-Proline <=> (S)-1-Pyrroline-5-carboxylate. L-Proline + NADP+ <=> (S)-1-Pyrroline-5-carboxylate + NADPH + H+ (R01251, EC 1.5.1.2). Catalysed by pyrroline-5-carboxylate reductase: proC.
- Phosphatidate <=> CDP-diacylglycerol. CTP + Phosphatidate <=> Diphosphate + CDP-diacylglycerol (R01799, EC 2.7.7.41). Catalysed by phosphatidate cytidylyltransferase: cdsA (L21SP4_02362).
- L-Glutamate 5-semialdehyde <=> L-Glutamyl 5-phosphate. L-Glutamate 5-semialdehyde + Orthophosphate + NADP+ <=> L-Glutamyl 5-phosphate + NADPH + H+ (R03313, EC 1.2.1.41). Catalysed by glutamate-5-semialdehyde dehydrogenase: proA_2 (L21SP4_02026).
- N-Acetyl-L-glutamate 5-semialdehyde <=> N-Acetyl-L-glutamate 5-phosphate. N-Acetyl-L-glutamate 5-semialdehyde + Orthophosphate + NADP+ <=> N-Acetyl-L-glutamate 5-phosphate + NADPH + H+ (R03443, EC 1.2.1.38). Catalysed by N-acetyl-gamma-glutamyl-phosphate reductase: argC (L21SP4_00029).
- sn-Glycerol 3-phosphate <=> Glycerone phosphate. sn-Glycerol 3-phosphate + NAD+ <=> Glycerone phosphate + NADH + H+ (R00842, EC 1.1.1.94). Catalysed by glycerol-3-phosphate dehydrogenase (NAD(P)+): gpsA (L21SP4_02185).
- sn-Glycerol 3-phosphate <=> Glycerone phosphate. sn-Glycerol 3-phosphate + NADP+ <=> Glycerone phosphate + NADPH + H+ (R00844, EC 1.1.1.94). Catalysed by glycerol-3-phosphate dehydrogenase (NAD(P)+): gpsA.
- sn-Glycerol 3-phosphate <=> 1-Acyl-sn-glycerol 3-phosphate. Acyl phosphate + sn-Glycerol 3-phosphate <=> 1-Acyl-sn-glycerol 3-phosphate + Orthophosphate (R12241, EC 2.3.1.275). Catalysed by acyl phosphate:glycerol-3-phosphate acyltransferase: plsY (L21SP4_02186).
- D-Ribulose 5-phosphate <=> D-Xylulose 5-phosphate (R01529, EC 5.1.3.1). Catalysed by ribulose-phosphate 3-epimerase: rpe (L21SP4_01034).
- 2-Polyprenyl-6-methoxy-1,4-benzoquinone <=> 2-Polyprenyl-3-methyl-6-methoxy-1,4-benzoquinone. 2-Polyprenyl-6-methoxy-1,4-benzoquinone + S-Adenosyl-L-methionine <=> 2-Polyprenyl-3-methyl-6-methoxy-1,4-benzoquinone + S-Adenosyl-L-homocysteine (R08774). Catalysed by demethylmenaquinone methyltransferase / 2-methoxy-6-polyprenyl-1,4-benzoquinol methylase: ubiE.
- D-Fructose 6-phosphate <=> D-Fructose 1,6-bisphosphate. ATP + D-Fructose 6-phosphate <=> ADP + D-Fructose 1,6-bisphosphate (R00756, EC 2.7.1.11). Catalysed by 6-phosphofructokinase 1: pfp_1 (L21SP4_00130); ATP-dependent phosphofructokinase / diphosphate-dependent phosphofructokinase: pfkA1 (L21SP4_01271), pfp_2 (L21SP4_01747).
- D-Fructose 1,6-bisphosphate <=> Glycerone phosphate + D-Glyceraldehyde 3-phosphate (R01068, EC 4.1.2.13). Catalysed by fructose-bisphosphate aldolase, class II: fba (L21SP4_00013), fbaA (L21SP4_01239); fructose-bisphosphate aldolase, class I: fbaB (L21SP4_00875).
- D-Glyceraldehyde 3-phosphate <=> Glycerone phosphate (R01015, EC 5.3.1.1). Catalysed by triosephosphate isomerase (TIM): L21SP4_00391, L21SP4_00559.
- D-Glyceraldehyde 3-phosphate <=> 3-Phospho-D-glyceroyl phosphate. D-Glyceraldehyde 3-phosphate + Orthophosphate + NAD+ <=> 3-Phospho-D-glyceroyl phosphate + NADH + H+ (R01061, EC 1.2.1.12). Catalysed by glyceraldehyde 3-phosphate dehydrogenase (phosphorylating): gap (L21SP4_00485).
- D-Glyceraldehyde 3-phosphate + D-Fructose 6-phosphate <=> D-Erythrose 4-phosphate + D-Xylulose 5-phosphate. D-Fructose 6-phosphate + D-Glyceraldehyde 3-phosphate <=> D-Erythrose 4-phosphate + D-Xylulose 5-phosphate (R01067, EC 2.2.1.1). Catalysed by transketolase: tktA (L21SP4_01787).
- D-Glyceraldehyde 3-phosphate + Sedoheptulose 7-phosphate <=> D-Xylulose 5-phosphate + D-Ribose 5-phosphate. Sedoheptulose 7-phosphate + D-Glyceraldehyde 3-phosphate <=> D-Ribose 5-phosphate + D-Xylulose 5-phosphate (R01641, EC 2.2.1.1). Catalysed by transketolase: tktA.
- D-Ribose 5-phosphate <=> 5-Phospho-alpha-D-ribose 1-diphosphate. ATP + D-Ribose 5-phosphate <=> AMP + 5-Phospho-alpha-D-ribose 1-diphosphate (R01049, EC 2.7.6.1). Catalysed by ribose-phosphate pyrophosphokinase: prs (L21SP4_01188).
- D-Glyceraldehyde 3-phosphate + Sedoheptulose 7-phosphate <=> D-Erythrose 4-phosphate + D-Fructose 6-phosphate. Sedoheptulose 7-phosphate + D-Glyceraldehyde 3-phosphate <=> D-Erythrose 4-phosphate + D-Fructose 6-phosphate (R08575, EC 2.2.1.2). Catalysed by transaldolase: tal (L21SP4_00829).
- D-Fructose 6-phosphate <=> D-Fructose 1,6-bisphosphate. Diphosphate + D-Fructose 6-phosphate <=> Orthophosphate + D-Fructose 1,6-bisphosphate (R00764, EC 2.7.1.90). Catalysed by ATP-dependent phosphofructokinase / diphosphate-dependent phosphofructokinase: pfkA1, pfp_2.
- 2-Oxoadipate <=> Glutaryl-CoA. 2-Oxoadipate + CoA + NAD+ <=> Glutaryl-CoA + CO2 + NADH + H+ (R01933, EC 1.2.1.-). Catalysed by dihydrolipoyl dehydrogenase: pdhD.
- Indole <=> L-Tryptophan. L-Serine + Indole <=> L-Tryptophan + H2O (R00674, EC 4.2.1.20). Catalysed by tryptophan synthase alpha chain: trpA; tryptophan synthase beta chain: trpB_1, trpB_2; tryptophan synthase beta chain: trpB_3.
- L-Arginine <=> Agmatine. L-Arginine <=> Agmatine + CO2 (R00566, EC 4.1.1.19). Catalysed by arginine decarboxylase: speA (L21SP4_01468).
- Agmatine <=> Putrescine. Agmatine + H2O <=> Putrescine + Urea (R01157, EC 3.5.3.11). Catalysed by agmatinase: speB_2 (L21SP4_01465).
- Agmatine <=> N1-[(S)-3-amino-3-carboxypropyl]agmatine. N1-[(S)-3-amino-3-carboxypropyl]agmatine + NADP+ + H2O <=> Agmatine + L-Aspartate 4-semialdehyde + NADPH + H+ (R13291, EC 1.5.1.55). Catalysed by carboxyaminopropylagmatine dehydrogenase: L21SP4_01467.
- N1-[(S)-3-amino-3-carboxypropyl]agmatine <=> N1-(3-Aminopropyl)agmatine. N1-[(S)-3-amino-3-carboxypropyl]agmatine <=> N1-(3-Aminopropyl)agmatine + CO2 (R13284, EC 4.1.1.127). Catalysed by carboxyaminopropylagmatine decarboxylase: nspC (L21SP4_01466).
- N1-(3-Aminopropyl)agmatine <=> Spermidine. N1-(3-Aminopropyl)agmatine + H2O <=> Spermidine + Urea (R10347, EC 3.5.3.24). Catalysed by N1-aminopropylagmatine ureohydrolase: speB_2.
- Prephenate <=> 3-(4-Hydroxyphenyl)pyruvate. Prephenate + NAD+ <=> 3-(4-Hydroxyphenyl)pyruvate + CO2 + NADH + H+ (R01728, EC 1.3.1.12). Catalysed by cyclohexadieny/prephenate dehydrogenase: tyrC.
- Isocitrate <=> Oxalosuccinate. Isocitrate + NADP+ <=> Oxalosuccinate + NADPH + H+ (R01899, EC 1.1.1.42). Catalysed by isocitrate dehydrogenase: icd (L21SP4_00989).
- Oxalosuccinate <=> 2-Oxoglutarate. Oxalosuccinate <=> 2-Oxoglutarate + CO2 (R00268, EC 1.1.1.42). Catalysed by isocitrate dehydrogenase: icd.
- alpha-D-Glucose 6-phosphate <=> beta-D-Glucose 6-phosphate (R02739, EC 5.3.1.9). Catalysed by glucose-6-phosphate isomerase: pgi (L21SP4_00854).
- beta-D-Glucose 6-phosphate <=> D-Glucono-1,5-lactone 6-phosphate. beta-D-Glucose 6-phosphate + NADP+ <=> D-Glucono-1,5-lactone 6-phosphate + NADPH + H+ (R02736, EC 1.1.1.363, 1.1.1.49). Catalysed by glucose-6-phosphate 1-dehydrogenase: zwf (L21SP4_00987).
- D-Glucono-1,5-lactone 6-phosphate <=> 6-Phospho-D-gluconate. D-Glucono-1,5-lactone 6-phosphate + H2O <=> 6-Phospho-D-gluconate (R02035, EC 3.1.1.31). Catalysed by 6-phosphogluconolactonase: pgl (L21SP4_01101).
- 6-Phospho-D-gluconate <=> D-Ribulose 5-phosphate. 6-Phospho-D-gluconate + NADP+ <=> D-Ribulose 5-phosphate + CO2 + NADPH + H+ (R01528, EC 1.1.1.44). Catalysed by 6-phosphogluconate dehydrogenase: gndA (L21SP4_00648).
- 6-Phospho-D-gluconate <=> D-Ribulose 5-phosphate. 6-Phospho-D-gluconate + NAD+ <=> D-Ribulose 5-phosphate + CO2 + NADH + H+ (R10221, EC 1.1.1.343). Catalysed by 6-phosphogluconate dehydrogenase: gndA.
- beta-D-Glucose 6-phosphate <=> D-Glucono-1,5-lactone 6-phosphate. beta-D-Glucose 6-phosphate + NAD+ <=> D-Glucono-1,5-lactone 6-phosphate + NADH + H+ (R10907, EC 1.1.1.363). Catalysed by glucose-6-phosphate 1-dehydrogenase: zwf.
- alpha-D-Glucose 6-phosphate <=> beta-D-Fructose 6-phosphate (R02740, EC 5.3.1.9). Catalysed by glucose-6-phosphate isomerase: pgi.
- alpha-D-Glucose 6-phosphate <=> D-Fructose 6-phosphate (R13199, EC 5.3.1.9). Catalysed by glucose-6-phosphate isomerase: pgi.
- D-Glucose 6-phosphate <=> D-Glucose. ATP + D-Glucose <=> ADP + D-Glucose 6-phosphate (R00299, EC 2.7.1.2). Catalysed by glucokinase: L21SP4_00296, L21SP4_02182.
- D-Glucose 6-phosphate <=> D-Fructose 6-phosphate (R00771, EC 5.3.1.9). Catalysed by glucose-6-phosphate isomerase: pgi.
- Starch <=> D-Glucose 1-phosphate. Starch + Orthophosphate <=> Amylose + D-Glucose 1-phosphate (R02111, EC 2.4.1.1). Catalysed by glycogen phosphorylase: malP_1 (L21SP4_00492), malP_2 (L21SP4_01270).
- alpha,alpha-Trehalose <=> D-Glucose. alpha,alpha-Trehalose + Orthophosphate <=> D-Glucose + beta-D-Glucose 1-phosphate (R02727, EC 2.4.1.64). Catalysed by alpha,alpha-trehalose phosphorylase: treP (L21SP4_00070).
- L-Homoserine <=> O-Succinyl-L-homoserine. Succinyl-CoA + L-Homoserine <=> CoA + O-Succinyl-L-homoserine (R01777, EC 2.3.1.46). Catalysed by homoserine O-acetyltransferase/O-succinyltransferase: metX (L21SP4_00976).
- Aminofructose 6-phosphate <=> Iminoerythrose 4-phosphate. Aminofructose 6-phosphate + D-Ribose 5-phosphate <=> Iminoerythrose 4-phosphate + Sedoheptulose 7-phosphate (R06590, EC 2.2.1.1). Catalysed by transketolase: tktA.
- AMP <=> ADP. ATP + AMP <=> 2 ADP (R00127, EC 2.7.4.3). Catalysed by adenylate kinase: adk (L21SP4_01695).
- IMP <=> 1-(5'-Phosphoribosyl)-5-formamido-4-imidazolecarboxamide. IMP + H2O <=> 1-(5'-Phosphoribosyl)-5-formamido-4-imidazolecarboxamide (R01127, EC 3.5.4.10). Catalysed by phosphoribosylaminoimidazolecarboxamide formyltransferase / IMP cyclohydrolase: purH (L21SP4_01826).
- IMP <=> Xanthosine 5'-phosphate. IMP + NAD+ + H2O <=> Xanthosine 5'-phosphate + NADH + H+ (R01130, EC 1.1.1.205). Catalysed by IMP dehydrogenase: guaB_2 (L21SP4_01770).
- Xanthosine 5'-phosphate <=> Xanthine. Xanthosine 5'-phosphate + Diphosphate <=> Xanthine + 5-Phospho-alpha-D-ribose 1-diphosphate (R02142, EC 2.4.2.8). Catalysed by hypoxanthine phosphoribosyltransferase: hpt (L21SP4_00527).
- Xanthosine 5'-phosphate <=> Xanthosine. Xanthosine 5'-phosphate + H2O <=> Xanthosine + Orthophosphate (R02719, EC 3.1.3.5). Catalysed by 5'-nucleotidase: nagD (L21SP4_02049); 5'/3'-nucleotidase: surE (L21SP4_01491).
- Xanthosine <=> Xanthine. Xanthosine + Orthophosphate <=> Xanthine + alpha-D-Ribose 1-phosphate (R02297, EC 2.4.2.1). Catalysed by purine-nucleoside phosphorylase: punA (L21SP4_02436).
- Sulfate <=> Adenylyl sulfate. ATP + Sulfate <=> Diphosphate + Adenylyl sulfate (R00529, EC 2.7.7.4). Catalysed by sulfate adenylyltransferase: sat_cysC (L21SP4_02316).
- L-Asparagine <=> L-Aspartate. ATP + L-Aspartate + L-Glutamine + H2O <=> AMP + Diphosphate + L-Asparagine + L-Glutamate (R00578, EC 6.3.5.4). Catalysed by asparagine synthase (glutamine-hydrolysing): asnB_1 (L21SP4_00477), asnB_2 (L21SP4_01755), asnB_3 (L21SP4_02302).
- N-Acetylornithine <=> L-Ornithine. N-Acetylornithine + H2O <=> Acetate + L-Ornithine (R00669, EC 3.5.1.16). Catalysed by acetylornithine deacetylase: argE (L21SP4_01654).
- Ethanol <=> Acetaldehyde. Ethanol + NAD+ <=> Acetaldehyde + NADH + H+ (R00754, EC 1.1.1.1). Catalysed by acetaldehyde dehydrogenase / alcohol dehydrogenase: adhE (L21SP4_02481).
- 5-Phosphoribosylamine <=> 5-Phospho-alpha-D-ribose 1-diphosphate. 5-Phosphoribosylamine + Diphosphate + L-Glutamate <=> L-Glutamine + 5-Phospho-alpha-D-ribose 1-diphosphate + H2O (R01072, EC 2.4.2.14). Catalysed by amidophosphoribosyltransferase: purF_1 (L21SP4_00762), purF_2 (L21SP4_00874).
- L-Leucine <=> 4-Methyl-2-oxopentanoate. L-Leucine + 2-Oxoglutarate <=> 4-Methyl-2-oxopentanoate + L-Glutamate (R01090, EC 2.6.1.42). Catalysed by branched-chain amino acid aminotransferase: ilvE_2.
- alpha-D-Glucose <=> beta-D-Glucose (R01602, EC 5.1.3.3). Catalysed by aldose 1-epimerase: mro (L21SP4_00242).
- beta-D-Glucose <=> beta-D-Glucose 6-phosphate. ATP + beta-D-Glucose <=> ADP + beta-D-Glucose 6-phosphate (R01600, EC 2.7.1.2). Catalysed by glucokinase: L21SP4_00296, L21SP4_02182.
- alpha-D-Glucose <=> alpha-D-Glucose 6-phosphate. ATP + alpha-D-Glucose <=> ADP + alpha-D-Glucose 6-phosphate (R01786, EC 2.7.1.2). Catalysed by glucokinase: L21SP4_00296, L21SP4_02182.
- N-Acetylornithine <=> N-Acetyl-L-glutamate 5-semialdehyde. N-Acetylornithine + 2-Oxoglutarate <=> N-Acetyl-L-glutamate 5-semialdehyde + L-Glutamate (R02283, EC 2.6.1.11). Catalysed by acetylornithine/N-succinyldiaminopimelate aminotransferase: argD (L21SP4_00439).
- Prunasin <=> Mandelonitrile. Prunasin + H2O <=> Mandelonitrile + D-Glucose (R02558, EC 3.2.1.21). Catalysed by beta-glucosidase: L21SP4_00373.
- Prunasin <=> Amygdalin. Prunasin + D-Glucose <=> Amygdalin + H2O (R02985, EC 3.2.1.21). Catalysed by beta-glucosidase: L21SP4_00373.
- 5-Phosphoribosylamine <=> 5'-Phosphoribosylglycinamide. ATP + 5-Phosphoribosylamine + Glycine <=> ADP + Orthophosphate + 5'-Phosphoribosylglycinamide (R04144, EC 6.3.4.13). Catalysed by phosphoribosylamine---glycine ligase: purD (L21SP4_01849).
- 5'-Phosphoribosylglycinamide <=> 5'-Phosphoribosyl-N-formylglycinamide. 10-Formyltetrahydrofolate + 5'-Phosphoribosylglycinamide <=> Tetrahydrofolate + 5'-Phosphoribosyl-N-formylglycinamide (R04325, EC 2.1.2.2). Catalysed by phosphoribosylglycinamide formyltransferase 1: purN (L21SP4_02116).
- 5'-Phosphoribosyl-N-formylglycinamide <=> 2-(Formamido)-N1-(5'-phosphoribosyl)acetamidine. ATP + 5'-Phosphoribosyl-N-formylglycinamide + L-Glutamine + H2O <=> ADP + Orthophosphate + 2-(Formamido)-N1-(5'-phosphoribosyl)acetamidine + L-Glutamate (R04463, EC 6.3.5.3). Catalysed by phosphoribosylformylglycinamidine synthase subunit PurQ / glutaminase: purL_1; phosphoribosylformylglycinamidine synthase subunit PurSL: purL_2 (L21SP4_01823).
- 2-(Formamido)-N1-(5'-phosphoribosyl)acetamidine <=> Aminoimidazole ribotide. ATP + 2-(Formamido)-N1-(5'-phosphoribosyl)acetamidine <=> ADP + Orthophosphate + Aminoimidazole ribotide (R04208, EC 6.3.3.1). Catalysed by phosphoribosylformylglycinamidine cyclo-ligase: purM (L21SP4_01077).
- 5-Carboxyamino-1-(5-phospho-D-ribosyl)imidazole <=> 1-(5-Phospho-D-ribosyl)-5-amino-4-imidazolecarboxylate (R07405, EC 5.4.99.18). Catalysed by 5-(carboxyamino)imidazole ribonucleotide mutase: purE (L21SP4_01850).
- 1-(5-Phospho-D-ribosyl)-5-amino-4-imidazolecarboxylate <=> 1-(5'-Phosphoribosyl)-5-amino-4-(N-succinocarboxamide)-imidazole. ATP + 1-(5-Phospho-D-ribosyl)-5-amino-4-imidazolecarboxylate + L-Aspartate <=> ADP + Orthophosphate + 1-(5'-Phosphoribosyl)-5-amino-4-(N-succinocarboxamide)-imidazole (R04591, EC 6.3.2.6). Catalysed by phosphoribosylaminoimidazole-succinocarboxamide synthase: purC (L21SP4_01032).
- 1-(5'-Phosphoribosyl)-5-amino-4-(N-succinocarboxamide)-imidazole <=> 1-(5'-Phosphoribosyl)-5-amino-4-imidazolecarboxamide. 1-(5'-Phosphoribosyl)-5-amino-4-(N-succinocarboxamide)-imidazole <=> Fumarate + 1-(5'-Phosphoribosyl)-5-amino-4-imidazolecarboxamide (R04559, EC 4.3.2.2). Catalysed by adenylosuccinate lyase: purB (L21SP4_00016).
- 1-(5'-Phosphoribosyl)-5-amino-4-imidazolecarboxamide <=> 1-(5'-Phosphoribosyl)-5-formamido-4-imidazolecarboxamide. 10-Formyltetrahydrofolate + 1-(5'-Phosphoribosyl)-5-amino-4-imidazolecarboxamide <=> Tetrahydrofolate + 1-(5'-Phosphoribosyl)-5-formamido-4-imidazolecarboxamide (R04560, EC 2.1.2.3). Catalysed by phosphoribosylaminoimidazolecarboxamide formyltransferase / IMP cyclohydrolase: purH.
- 2-Octaprenyl-6-methoxy-1,4-benzoquinone <=> 2-Octaprenyl-3-methyl-6-methoxy-1,4-benzoquinone. 2-Octaprenyl-6-methoxy-1,4-benzoquinone + S-Adenosyl-L-methionine <=> 2-Octaprenyl-3-methyl-6-methoxy-1,4-benzoquinone + S-Adenosyl-L-homocysteine (R04990). Catalysed by demethylmenaquinone methyltransferase / 2-methoxy-6-polyprenyl-1,4-benzoquinol methylase: ubiE.
- D-Fructose <=> D-Fructose 6-phosphate. ATP + D-Fructose <=> ADP + D-Fructose 6-phosphate (R00760, EC 2.7.1.4). Catalysed by fructokinase: L21SP4_02014.
- UDP-glucose <=> Sucrose 6'-phosphate. UDP-glucose + D-Fructose 6-phosphate <=> UDP + Sucrose 6'-phosphate (R00766, EC 2.4.1.14). Catalysed by sucrose-phosphate synthase: L21SP4_02013.
- Sucrose <=> D-Fructose. Sucrose + H2O <=> D-Fructose + D-Glucose (R00801, EC 3.2.1.20). Catalysed by alpha-glucosidase: L21SP4_00604, yicI (L21SP4_00780), treS (L21SP4_01490), treA (L21SP4_02455).
- Sucrose <=> UDP-glucose. UDP-glucose + D-Fructose <=> UDP + Sucrose (R00806, EC 2.4.1.13). Catalysed by sucrose synthase: L21SP4_02012.
- (S)-3-Methyl-2-oxopentanoic acid + Enzyme N6-(lipoyl)lysine <=> [Dihydrolipoyllysine-residue (2-methylpropanoyl)transferase] S-(2-methylbutanoyl)dihydrolipoyllysine + CO2 (R04225, EC 1.2.4.4). Catalysed by 2-oxoisovalerate dehydrogenase E1 component: L21SP4_01431, L21SP4_02476.
- Enzyme N6-(dihydrolipoyl)lysine + NAD+ <=> Enzyme N6-(lipoyl)lysine + NADH + H+ (R07618, EC 1.8.1.4). Catalysed by dihydrolipoyl dehydrogenase: pdhD.

## Other genes on the map
- ppdK (L21SP4_01945): Pyruvate, phosphate dikinase [K01006; EC 2.7.9.1]
- plsX (L21SP4_00235): Phosphate acyltransferase [K03621; EC 2.3.1.274]

This pathway is Biosynthesis of secondary metabolites - Kiritimatiella glycovorans.
KEGG pathway vbl01110

## Modules complete in this genome
- Lysine biosynthesis, DAP aminotransferase pathway, aspartate => lysine (M00527)
- Valine/isoleucine biosynthesis, pyruvate => valine / 2-oxobutanoate => isoleucine (M00019)
- Cysteine biosynthesis, serine => cysteine (M00021)
- Tryptophan biosynthesis, chorismate => tryptophan (M00023)
- C10-C20 isoprenoid biosynthesis, bacteria (M00364)
- Leucine biosynthesis, 2-oxoisovalerate => 2-oxoisocaproate (M00432)

## Related pathways
- Glycolysis / Gluconeogenesis; Citrate cycle (TCA cycle); Pentose phosphate pathway; Ascorbate and aldarate metabolism; Ubiquinone and other terpenoid-quinone biosynthesis; Arginine biosynthesis; Purine metabolism; Alanine, aspartate and glutamate metabolism; Glycine, serine and threonine metabolism; Monobactam biosynthesis; Cysteine and methionine metabolism; Valine, leucine and isoleucine degradation; Valine, leucine and isoleucine biosynthesis; Lysine biosynthesis; Carbapenem biosynthesis; Histidine metabolism; Phenylalanine, tyrosine and tryptophan biosynthesis; Novobiocin biosynthesis; Cyanoamino acid metabolism; Starch and sucrose metabolism; Streptomycin biosynthesis; Glycerolipid metabolism; Glycerophospholipid metabolism; Glyoxylate and dicarboxylate metabolism; Butanoate metabolism; Riboflavin metabolism; Pantothenate and CoA biosynthesis; Porphyrin metabolism; Terpenoid backbone biosynthesis; Biosynthesis of various plant secondary metabolites
